Propanoate Metabolism in an organism or community that the file does not name
Subsystem of iCce806 (desmondlun/MOST), a genome-scale metabolic model of an organism or community that the file does not name. It holds 4 reactions and 4 genes.

1. L lactate dehydrogenase 2 Hydroxybutanoic acid (r_LDH2), EC 1.1.1.27
   2 Hydroxybutyrate + NAD+ <=> 2 Oxobutanoate + H+ + Nicotinamide adenine dinucleotide reduced  (cytosol)
   Genes: cce_5187

2. acetyl CoA synthase propionate (r_ACS2), EC 6.2.1.1
   ATP + CoA + Propionate => AMP + Propanoyl CoA + Diphosphate  (cytosol)
   Genes: cce_2016

3. Phosphate_acetyltransferase (r_PTA2)
   Phosphate + Propanoyl CoA => CoA + Propanoyl phosphate  (cytosol)
   Genes: cce_3096

4. Propionate_kinase (r_PPAK)
   ADP + Propanoyl phosphate <=> ATP + Propionate  (cytosol)
   Genes: cce_0800